A KEGG organism pathway
Organism: Pseudomonas fitomaticsae (Prokaryotes > Bacteria > other Gammaproteobacteria > Pseudomonas) (part 9 of 10)
Projected from a reference pathway through KEGG orthologs, so not all of it need apply to this organism.

## Further reactions
- Formate <=> CO2. Formate + NAD+ <=> H+ + CO2 + NADH (R00519, EC 1.17.1.9). Catalysed by formate dehydrogenase major subunit: fdnG (KJY40_15190); formate dehydrogenase iron-sulfur subunit: fdxH (KJY40_15195); formate dehydrogenase subunit gamma: KJY40_15200.
- L-Citrulline <=> L-Arginine. L-Arginine + H2O <=> L-Citrulline + Ammonia (R00552, EC 3.5.3.6). Catalysed by arginine deiminase: arcA (KJY40_23535).
- 4-Guanidinobutanamide <=> 4-Guanidinobutanoate. 4-Guanidinobutanamide + H2O <=> 4-Guanidinobutanoate + Ammonia (R03180, EC 3.5.1.4). Catalysed by amidase: KJY40_17020, KJY40_18295.
- 4-Guanidinobutanoate <=> 4-Aminobutanoate. 4-Guanidinobutanoate + H2O <=> 4-Aminobutanoate + Urea (R01990, EC 3.5.3.7). Catalysed by guanidinobutyrase: speB (KJY40_08640).
- 4-Guanidinobutanal <=> 4-Guanidinobutanoate. 4-Guanidinobutanal + NAD+ + H2O <=> 4-Guanidinobutanoate + NADH + H+ (R03177, EC 1.2.1.54). Catalysed by 4-guanidinobutyraldehyde dehydrogenase / NAD-dependent aldehyde dehydrogenase: KJY40_00080, KJY40_12450.
- L-Arginine <=> 5-Guanidino-2-oxopentanoate. L-Arginine + Pyruvate <=> 5-Guanidino-2-oxopentanoate + L-Alanine (R08197, EC 2.6.1.84). Catalysed by arginine:pyruvate transaminase: KJY40_15795.
- Indole <=> L-Tryptophan. L-Serine + Indole <=> L-Tryptophan + H2O (R00674, EC 4.2.1.20). Catalysed by tryptophan synthase alpha chain: trpA; tryptophan synthase beta chain: trpB.
- 3-Dehydroshikimate <=> Shikimate. Shikimate + PQQ <=> 3-Dehydroshikimate + PQQH2 (R02415, EC 1.1.5.8). Catalysed by quinate dehydrogenase (quinone): KJY40_15260.
- 3-Dehydroshikimate <=> Shikimate. Shikimate + NAD+ <=> 3-Dehydroshikimate + NADH + H+ (R06847, EC 1.1.1.24). Catalysed by quinate/shikimate dehydrogenase (NAD+): KJY40_26270.
- Pyridoxal phosphate <=> Pyridoxamine phosphate. Pyridoxamine phosphate + H2O + Oxygen <=> Pyridoxal phosphate + Ammonia + Hydrogen peroxide (R00277, EC 1.4.3.5). Catalysed by pyridoxamine 5'-phosphate oxidase: pdxH.
- Pyridoxamine phosphate <=> Pyridoxamine. ATP + Pyridoxamine <=> ADP + Pyridoxamine phosphate (R02493, EC 2.7.1.35). Catalysed by pyridoxine kinase: pdxY.
- D-Gluconic acid <=> D-Glucono-1,5-lactone. D-Glucono-1,5-lactone + H2O <=> D-Gluconic acid (R01519, EC 3.1.1.17). Catalysed by gluconolactonase: KJY40_15430.
- D-Glucono-1,5-lactone <=> beta-D-Glucose. beta-D-Glucose + NAD+ <=> D-Glucono-1,5-lactone + NADH + H+ (R01520, EC 1.1.1.47). Catalysed by glucose 1-dehydrogenase: KJY40_10560.
- D-Glucono-1,5-lactone <=> beta-D-Glucose. beta-D-Glucose + NADP+ <=> D-Glucono-1,5-lactone + NADPH + H+ (R01521, EC 1.1.1.47). Catalysed by glucose 1-dehydrogenase: KJY40_10560.
- D-Glucono-1,5-lactone <=> D-Glucose. D-Glucose + Ubiquinone <=> D-Glucono-1,5-lactone + Ubiquinol (R06620, EC 1.1.5.2). Catalysed by quinoprotein glucose dehydrogenase: KJY40_24515.
- D-Gluconic acid <=> 6-Phospho-D-gluconate. ATP + D-Gluconic acid <=> ADP + 6-Phospho-D-gluconate (R01737, EC 2.7.1.12). Catalysed by gluconokinase: KJY40_23285.
- O-Phospho-L-serine <=> L-Cysteine. O-Phospho-L-serine + Hydrogen sulfide <=> L-Cysteine + Orthophosphate (R07274, EC 2.5.1.47). Catalysed by cysteine synthase: cysK.
- Tryptamine <=> Indole-3-acetaldehyde. Tryptamine + H2O + Oxygen <=> Indole-3-acetaldehyde + Ammonia + Hydrogen peroxide (R02173, EC 1.4.3.4). Catalysed by monoamine oxidase: KJY40_28370.
- 3-Hydroxy-9,10-secoandrosta-1,3,5(10)-triene-9,17-dione <=> 3,4-Dihydroxy-9,10-secoandrosta-1,3,5(10)-triene-9,17-dione. 3-Hydroxy-9,10-secoandrosta-1,3,5(10)-triene-9,17-dione + Reduced FMN + Oxygen <=> 3,4-Dihydroxy-9,10-secoandrosta-1,3,5(10)-triene-9,17-dione + FMN + H2O (R09819, EC 1.14.14.12). Catalysed by 3-hydroxy-9,10-secoandrosta-1,3,5(10)-triene-9,17-dione monooxygenase reductase component: KJY40_17045.
- 3-Hydroxy-5,9,17-trioxo-4,5:9,10-disecoandrosta-1(10),2-dien-4-oate <=> 3-[(3aS,4S,7aS)-7a-Methyl-1,5-dioxo-octahydro-1H-inden-4-yl]propanoate. 3-Hydroxy-5,9,17-trioxo-4,5:9,10-disecoandrosta-1(10),2-dien-4-oate + H2O <=> 3-[(3aS,4S,7aS)-7a-Methyl-1,5-dioxo-octahydro-1H-inden-4-yl]propanoate + (2Z,4Z)-2-Hydroxyhexa-2,4-dienoate (R09883, EC 3.7.1.17). Catalysed by 4,5:9,10-diseco-3-hydroxy-5,9,17-trioxoandrosta-1(10),2-diene-4-oate hydrolase: KJY40_13695.
- Thymine <=> Thymidine. Thymidine + Orthophosphate <=> Thymine + 2-Deoxy-D-ribose 1-phosphate (R01570, EC 2.4.2.2). Catalysed by purine/pyrimidine-nucleoside phosphorylase: KJY40_20420.
- dTTP <=> dTMP. dTTP + H2O <=> dTMP + Diphosphate (R11323, EC 3.6.1.9, 3.6.1.-). Catalysed by nucleoside triphosphate diphosphatase: mazG; nucleoside triphosphate pyrophosphatase: maf.
- dTMP <=> Thymine. dTMP + H2O <=> Thymine + 2-Deoxy-D-ribose 1-phosphate (R12956, EC 3.2.2.10). Catalysed by pyrimidine/purine-5'-nucleotide nucleosidase: KJY40_17310.
- Thymidine <=> dTMP. dTMP + H2O <=> Thymidine + Orthophosphate (R01569, EC 3.1.3.5). Catalysed by 5'-nucleotidase: KJY40_20735; 5'/3'-nucleotidase: surE.
- 7,8-Diaminononanoate <=> 8-Amino-7-(carboxyamino)nonanoate. 7,8-Diaminononanoate + CO2 <=> 8-Amino-7-(carboxyamino)nonanoate (R12933, EC 6.3.3.3). Catalysed by dethiobiotin synthetase: bioD.
- 3-Hydroxypimeloyl-CoA <=> 3-Oxopimeloyl-CoA. 3-Hydroxypimeloyl-CoA + NAD+ <=> 3-Oxopimeloyl-CoA + NADH + H+ (R05305, EC 1.1.1.35). Catalysed by 3-hydroxyacyl-CoA dehydrogenase / enoyl-CoA hydratase / 3-hydroxybutyryl-CoA epimerase: KJY40_10050; 3-hydroxyacyl-CoA dehydrogenase / enoyl-CoA hydratase / 3-hydroxybutyryl-CoA epimerase / enoyl-CoA isomerase: fadB.
- 3-Oxopimeloyl-CoA <=> Glutaryl-CoA. 3-Oxopimeloyl-CoA + CoA <=> Glutaryl-CoA + Acetyl-CoA (R05586, EC 2.3.1.16). Catalysed by acetyl-CoA acyltransferase: fadA, KJY40_21135.
- Biotin <=> Biotinyl-5'-AMP. ATP + Biotin <=> Diphosphate + Biotinyl-5'-AMP (R01074, EC 6.3.4.15). Catalysed by BirA family transcriptional regulator, biotin operon repressor / biotin---[acetyl-CoA-carboxylase] ligase: birA (KJY40_27310).
- Biotinyl-5'-AMP <=> Holo-[carboxylase]. Biotinyl-5'-AMP + Apo-[carboxylase] <=> AMP + Holo-[carboxylase] (R05145, EC 6.3.4.15). Catalysed by BirA family transcriptional regulator, biotin operon repressor / biotin---[acetyl-CoA-carboxylase] ligase: birA.
- (S)-Allantoin <=> (R)(-)-Allantoin (R03925, EC 5.1.99.3). Catalysed by allantoin racemase: KJY40_10135.
- (S)-Ureidoglycolate <=> Urea. (S)-Ureidoglycolate <=> Glyoxylate + Urea (R00776, EC 4.3.2.3). Catalysed by ureidoglycolate lyase: KJY40_09870.
- Urea <=> Urea-1-carboxylate. ATP + Urea + HCO3- <=> ADP + Orthophosphate + Urea-1-carboxylate (R00774, EC 6.3.4.6). Catalysed by urea/guanidine carboxylase: uca (KJY40_07870).
- Urea-1-carboxylate <=> CO2. Urea-1-carboxylate + H2O <=> 2 CO2 + 2 Ammonia (R00005, EC 3.5.1.54). Catalysed by allophanate hydrolase: atzF (KJY40_07865).
- Urea <=> HCO3-. Urea + 2 H2O <=> HCO3- + 2 Ammonia (R13420, EC 3.5.1.5). Catalysed by urease subunit alpha: ureC (KJY40_03975); urease subunit beta: KJY40_03980; urease subunit gamma: ureA (KJY40_03995).
- HCO3- <=> CO2. HCO3- + H+ <=> CO2 + H2O (R10092, EC 4.2.1.1). Catalysed by carbonic anhydrase: KJY40_01380, KJY40_17640, can (KJY40_25560).
- alpha-Maltose 1-phosphate <=> Amylose. alpha-Maltose 1-phosphate + Amylose(n) <=> Orthophosphate + Amylose(n+2) (R09994, EC 2.4.99.16). Catalysed by starch synthase (maltosyl-transferring): KJY40_14445.
- Starch <=> Dextrin. Starch <=> Dextrin + Maltose (R02112, EC 3.2.1.1). Catalysed by maltose alpha-D-glucosyltransferase / alpha-amylase: treS (KJY40_14450).
- Maltodextrin <=> Maltose. Maltodextrin + H2O <=> Maltose (R11262, EC 3.2.1.1). Catalysed by maltose alpha-D-glucosyltransferase / alpha-amylase: treS.
- Maltose <=> alpha,alpha-Trehalose (R01557, EC 5.4.99.16). Catalysed by maltose alpha-D-glucosyltransferase / alpha-amylase: treS.
- Maltose <=> D-Glucose. Amylose + n D-Glucose <=> n Maltose (R05196, EC 2.4.1.25). Catalysed by 4-alpha-glucanotransferase: malQ.
- S-Adenosyl-L-homocysteine <=> S-Inosyl-L-homocysteine. S-Adenosyl-L-homocysteine + H2O <=> S-Inosyl-L-homocysteine + Ammonia (R00193, EC 3.5.4.28). Catalysed by 5-methylthioadenosine/S-adenosylhomocysteine deaminase: KJY40_21055.
- Tetrahydrobiopterin <=> 4a-Hydroxytetrahydrobiopterin. L-Phenylalanine + Tetrahydrobiopterin + Oxygen <=> L-Tyrosine + 4a-Hydroxytetrahydrobiopterin (R07211, EC 1.14.16.1). Catalysed by phenylalanine-4-hydroxylase: KJY40_08850.
- 4a-Hydroxytetrahydrobiopterin <=> Dihydrobiopterin. 4a-Hydroxytetrahydrobiopterin <=> Dihydrobiopterin + H2O (R04734, EC 4.2.1.96). Catalysed by 4a-hydroxytetrahydrobiopterin dehydratase: KJY40_08845.
- Tetrahydrobiopterin <=> 7,8-Dihydrobiopterin. Tetrahydrobiopterin + NADP+ <=> 7,8-Dihydrobiopterin + NADPH + H+ (R11765, EC 1.5.1.3). Catalysed by dihydrofolate reductase: KJY40_28745.
- O-Acetyl-L-serine <=> S-Sulfo-L-cysteine. O-Acetyl-L-serine + Thiosulfate <=> S-Sulfo-L-cysteine + Acetate (R03132, EC 2.5.1.144). Catalysed by S-sulfo-L-cysteine synthase (O-acetyl-L-serine-dependent): cysM (KJY40_22715).
- Naringenin <=> Naringenin 7-O-beta-D-glucoside. Naringenin 7-O-beta-D-glucoside + H2O <=> Naringenin + beta-D-Glucose (R13081, EC 3.2.1.21). Catalysed by beta-glucosidase: bglX.
- Tyramine <=> 4-Hydroxyphenylacetaldehyde. Tyramine + H2O + Oxygen <=> 4-Hydroxyphenylacetaldehyde + Ammonia + Hydrogen peroxide (R02382, EC 1.4.3.4). Catalysed by monoamine oxidase: KJY40_28370.
- (S)-4-Hydroxymandelonitrile <=> Dhurrin. Dhurrin + H2O <=> (S)-4-Hydroxymandelonitrile + beta-D-Glucose (R10035, EC 3.2.1.21). Catalysed by beta-glucosidase: bglX.
- Galactosylceramide <=> Sulfatide. Sulfatide + H2O <=> Galactosylceramide + Sulfate (R04856, EC 3.1.6.1). Catalysed by arylsulfatase: KJY40_02035, KJY40_14325.
- Reduced FMN <=> FMN. Reduced FMN + NADP+ <=> FMN + NADPH + H+ (R05706, EC 1.5.1.38). Catalysed by FMN reductase: msuE, ssuE.
- Reduced FMN <=> Dimethylbenzimidazole. Reduced FMN + Oxygen <=> Dimethylbenzimidazole + D-Erythrose 4-phosphate + H2O (R09083, EC 1.13.11.79). Catalysed by 5,6-dimethylbenzimidazole synthase: bluB (KJY40_09550).
- Reduced FMN <=> Prenylated FMNH2. Dimethylallyl phosphate + Reduced FMN <=> Prenylated FMNH2 + Orthophosphate (R11225, EC 2.5.1.129). Catalysed by flavin prenyltransferase: ubiX.
- Methylamine <=> Formaldehyde. Methylamine + H2O + 2 Amicyanin <=> Formaldehyde + Ammonia + 2 Reduced amicyanin + 2 H+ (R00606, EC 1.4.9.1). Catalysed by quinohemoprotein amine dehydrogenase: peaA (KJY40_20070).
- Formaldehyde <=> Formate. Formaldehyde + NAD+ + H2O <=> Formate + NADH + H+ (R00604, EC 1.2.1.46). Catalysed by glutathione-independent formaldehyde dehydrogenase: fdhA (KJY40_27895).
- S-(Hydroxymethyl)glutathione <=> S-Formylglutathione. S-(Hydroxymethyl)glutathione + NAD+ <=> S-Formylglutathione + NADH + H+ (R06983, EC 1.1.1.284). Catalysed by S-(hydroxymethyl)glutathione dehydrogenase / alcohol dehydrogenase: KJY40_06805.
- S-Formylglutathione <=> Formate. S-Formylglutathione + H2O <=> Formate + Glutathione (R00527, EC 3.1.2.12). Catalysed by S-formylglutathione hydrolase: fghA (KJY40_06810).
- 5,6,7,8-Tetrahydromethanopterin + Formaldehyde <=> 5,10-Methylenetetrahydromethanopterin. 5,6,7,8-Tetrahydromethanopterin + Formaldehyde <=> 5,10-Methylenetetrahydromethanopterin + H2O (R08058, EC 4.2.1.147). Catalysed by 5,6,7,8-tetrahydromethanopterin hydro-lyase: fae (KJY40_17215).
- D-Galacturonate <=> D-Galactaro-1,5-lactone. D-Galacturonate + NAD+ <=> D-Galactaro-1,5-lactone + NADH + H+ (R10841, EC 1.1.1.203). Catalysed by uronate dehydrogenase: KJY40_17990.
- Molybdoenzyme molybdenum cofactor <=> Guanylyl molybdenum cofactor. Molybdoenzyme molybdenum cofactor + GTP <=> Guanylyl molybdenum cofactor + Diphosphate (R11581, EC 2.7.7.77). Catalysed by molybdenum cofactor guanylyltransferase: mobA (KJY40_20470).
- Molybdoenzyme molybdenum cofactor <=> Cytidylyl molybdenum cofactor. Molybdoenzyme molybdenum cofactor + CTP <=> Cytidylyl molybdenum cofactor + Diphosphate (R11582, EC 2.7.7.76). Catalysed by molybdenum cofactor cytidylyltransferase: KJY40_21755.
- Dopamine <=> 3,4-Dihydroxyphenylacetaldehyde. Dopamine + H2O + Oxygen <=> 3,4-Dihydroxyphenylacetaldehyde + Ammonia + Hydrogen peroxide (R04300, EC 1.4.3.4). Catalysed by monoamine oxidase: KJY40_28370.
- 3-Methoxytyramine <=> 3-Methoxy-4-hydroxyphenylacetaldehyde. 3-Methoxytyramine + H2O + Oxygen <=> 3-Methoxy-4-hydroxyphenylacetaldehyde + Hydrogen peroxide + Ammonia (R04890, EC 1.4.3.4). Catalysed by monoamine oxidase: KJY40_28370.
- 5-Oxoproline <=> L-Glutamate. ATP + 5-Oxoproline + 2 H2O <=> ADP + Orthophosphate + L-Glutamate (R00251, EC 3.5.2.9). Catalysed by 5-oxoprolinase (ATP-hydrolysing) subunit A: KJY40_08205; 5-oxoprolinase (ATP-hydrolysing) subunit B: KJY40_08210; 5-oxoprolinase (ATP-hydrolysing) subunit C: KJY40_08215.
- Propanoate <=> Propanoyl-CoA. ATP + Propanoate + CoA <=> AMP + Diphosphate + Propanoyl-CoA (R00925, EC 6.2.1.1). Catalysed by acetyl-CoA synthetase: KJY40_15635, acs.
- myo-Inositol 4-phosphate <=> myo-Inositol. myo-Inositol 4-phosphate + H2O <=> myo-Inositol + Orthophosphate (R01186, EC 3.1.3.25). Catalysed by myo-inositol-1(or 4)-monophosphatase: KJY40_24730.
- Agmatine <=> N-Carbamoylputrescine. Agmatine + H2O <=> N-Carbamoylputrescine + Ammonia (R01416, EC 3.5.3.12). Catalysed by agmatine deiminase: aguA (KJY40_02430), KJY40_13525, KJY40_13540.
- N-Carbamoylputrescine <=> Putrescine. N-Carbamoylputrescine + H2O <=> Putrescine + CO2 + Ammonia (R01152, EC 3.5.1.53). Catalysed by N-carbamoylputrescine amidase: aguB (KJY40_13530).
- 4-Aminobutyraldehyde <=> 4-Aminobutanoate. 4-Aminobutyraldehyde + NADP+ + H2O <=> 4-Aminobutanoate + NADPH + H+ (R01986, EC 1.2.1.3). Catalysed by aldehyde dehydrogenase (NAD+): KJY40_13070.
- 4-Aminobutyraldehyde <=> 4-Aminobutanoate. 4-Aminobutyraldehyde + NAD+ + H2O <=> 4-Aminobutanoate + NADH + H+ (R02549, EC 1.2.1.19, 1.2.1.3, 1.2.1.-). Catalysed by aldehyde dehydrogenase (NAD+): KJY40_13070; aminobutyraldehyde dehydrogenase: KJY40_06360, KJY40_06385; 4-guanidinobutyraldehyde dehydrogenase / NAD-dependent aldehyde dehydrogenase: KJY40_00080, KJY40_12450.
- Putrescine <=> 4-Aminobutyraldehyde. Putrescine + Pyruvate <=> 4-Aminobutyraldehyde + L-Alanine (R08714, EC 2.6.1.113). Catalysed by putrescine---pyruvate transaminase: KJY40_26410, KJY40_28960.
- L-Noradrenaline <=> 3,4-Dihydroxymandelaldehyde. L-Noradrenaline + H2O + Oxygen <=> 3,4-Dihydroxymandelaldehyde + Ammonia + Hydrogen peroxide (R02532, EC 1.4.3.4). Catalysed by monoamine oxidase: KJY40_28370.
- 3,4-Dihydroxymandelaldehyde <=> L-Adrenaline. L-Adrenaline + H2O + Oxygen <=> 3,4-Dihydroxymandelaldehyde + Methylamine + Hydrogen peroxide (R02919, EC 1.4.3.4). Catalysed by monoamine oxidase: KJY40_28370.
- L-Metanephrine <=> 3-Methoxy-4-hydroxyphenylglycolaldehyde. L-Metanephrine + H2O + Oxygen <=> 3-Methoxy-4-hydroxyphenylglycolaldehyde + Hydrogen peroxide + Methylamine (R04894, EC 1.4.3.4). Catalysed by monoamine oxidase: KJY40_28370.
- 3,4-Dihydroxymandelaldehyde <=> 3,4-Dihydroxyphenylethyleneglycol. 3,4-Dihydroxyphenylethyleneglycol + NAD+ <=> 3,4-Dihydroxymandelaldehyde + NADH + H+ (R04880, EC 1.1.1.1). Catalysed by S-(hydroxymethyl)glutathione dehydrogenase / alcohol dehydrogenase: KJY40_06805; alcohol dehydrogenase: yiaY (KJY40_07710).
- L-Normetanephrine <=> 3-Methoxy-4-hydroxyphenylglycolaldehyde. L-Normetanephrine + H2O + Oxygen <=> 3-Methoxy-4-hydroxyphenylglycolaldehyde + Ammonia + Hydrogen peroxide (R04893, EC 1.4.3.4). Catalysed by monoamine oxidase: KJY40_28370.
- Creatinine <=> Creatine. Creatinine + H2O <=> Creatine (R01884, EC 3.5.2.10). Catalysed by creatinine amidohydrolase: KJY40_13065.
- Creatinine <=> N-Methylhydantoin. Creatinine + H2O <=> N-Methylhydantoin + Ammonia (R02922, EC 3.5.4.21). Catalysed by cytosine/creatinine deaminase: codA.
- L-Glutamate 5-semialdehyde <=> L-Glutamate. L-Glutamate 5-semialdehyde + NAD+ + H2O <=> L-Glutamate + NADH + H+ (R00245, EC 1.2.1.88). Catalysed by RHH-type transcriptional regulator, proline utilization regulon repressor / proline dehydrogenase / delta 1-pyrroline-5-carboxylate dehydrogenase: putA.
- 3'-Phosphoadenylyl sulfate <=> Adenylyl sulfate. 3'-Phosphoadenylyl sulfate + H2O <=> Adenylyl sulfate + Orthophosphate (R00508, EC 3.1.3.7). Catalysed by 3'(2'), 5'-bisphosphate nucleotidase: cysQ (KJY40_02400).
- sn-Glycerol 3-phosphate <=> Glycerone phosphate. sn-Glycerol 3-phosphate + NAD+ <=> Glycerone phosphate + NADH + H+ (R00842, EC 1.1.1.94). Catalysed by glycerol-3-phosphate dehydrogenase (NAD(P)+): KJY40_22660.
- sn-Glycerol 3-phosphate <=> Glycerone phosphate. sn-Glycerol 3-phosphate + NADP+ <=> Glycerone phosphate + NADPH + H+ (R00844, EC 1.1.1.94). Catalysed by glycerol-3-phosphate dehydrogenase (NAD(P)+): KJY40_22660.
- sn-Glycerol 3-phosphate <=> Glycerol. ATP + Glycerol <=> ADP + sn-Glycerol 3-phosphate (R00847, EC 2.7.1.30). Catalysed by glycerol kinase: glpK (KJY40_24285).
- sn-Glycerol 3-phosphate <=> Glycerone phosphate. sn-Glycerol 3-phosphate + FAD <=> Glycerone phosphate + FADH2 (R00848, EC 1.1.5.3). Catalysed by glycerol-3-phosphate dehydrogenase: KJY40_04745, glpD (KJY40_24295).
- sn-Glycerol 3-phosphate <=> 1-Acyl-sn-glycerol 3-phosphate. Acyl phosphate + sn-Glycerol 3-phosphate <=> 1-Acyl-sn-glycerol 3-phosphate + Orthophosphate (R12241, EC 2.3.1.275). Catalysed by acyl phosphate:glycerol-3-phosphate acyltransferase: plsY (KJY40_27570).
- Acylglycerone phosphate <=> O-Alkylglycerone phosphate. Acylglycerone phosphate + Long-chain alcohol <=> O-Alkylglycerone phosphate + Long-chain acid anion (R04311, EC 2.5.1.26). Catalysed by alkyldihydroxyacetonephosphate synthase: KJY40_04740.
- 1,2-Diacyl-sn-glycerol <=> Phosphatidate. ATP + 1,2-Diacyl-sn-glycerol <=> ADP + Phosphatidate (R02240, EC 2.7.1.107). Catalysed by diacylglycerol kinase (ATP): KJY40_07100.
- N-Acetyl-D-glucosamine 6-phosphate <=> D-Glucosamine 6-phosphate. N-Acetyl-D-glucosamine 6-phosphate + H2O <=> D-Glucosamine 6-phosphate + Acetate (R02059, EC 3.5.1.25). Catalysed by N-acetylglucosamine-6-phosphate deacetylase: nagA (KJY40_06170).
- 3-(Methylthio)propanoate <=> 1,2-Dihydroxy-5-(methylthio)pent-1-en-3-one. 1,2-Dihydroxy-5-(methylthio)pent-1-en-3-one + Oxygen <=> 3-(Methylthio)propanoate + Formate + CO (R07363, EC 1.13.11.53). Catalysed by 1,2-dihydroxy-3-keto-5-methylthiopentene dioxygenase: KJY40_09975.
- Ethanolamine <=> Acetaldehyde. Ethanolamine <=> Acetaldehyde + Ammonia (R00749, EC 4.3.1.7). Catalysed by ethanolamine ammonia-lyase large subunit: KJY40_26710; ethanolamine ammonia-lyase small subunit: eutC (KJY40_26715).
- CDP-diacylglycerol <=> Phosphatidylglycerophosphate. CDP-diacylglycerol + sn-Glycerol 3-phosphate <=> CMP + Phosphatidylglycerophosphate (R01801, EC 2.7.8.5). Catalysed by CDP-diacylglycerol---glycerol-3-phosphate 3-phosphatidyltransferase: pgsA (KJY40_16030).
- Phosphatidylglycerophosphate <=> Phosphatidylglycerol. Phosphatidylglycerophosphate + H2O <=> Phosphatidylglycerol + Orthophosphate (R02029, EC 3.1.3.27). Catalysed by phosphatidylglycerophosphatase A: KJY40_26855.
- Cardiolipin <=> Phosphatidylglycerol. 2 Phosphatidylglycerol <=> Cardiolipin + Glycerol (R07390, EC 2.7.8.-). Catalysed by cardiolipin synthase A/B: cls (KJY40_00735), KJY40_07645, clsB (KJY40_26990).
- Cardiolipin <=> Phosphatidylglycerol. Phosphatidylglycerol + Phosphatidylethanolamine <=> Cardiolipin + Ethanolamine (R11062, EC 2.7.8.-). Catalysed by cardiolipin synthase C: KJY40_00070.
- D-Glucose 6-phosphate <=> D-Glucose. ATP + D-Glucose <=> ADP + D-Glucose 6-phosphate (R00299, EC 2.7.1.2). Catalysed by glucokinase: KJY40_23470.
- D-Glucose 6-phosphate <=> D-Fructose 6-phosphate (R00771, EC 5.3.1.9). Catalysed by glucose-6-phosphate isomerase: pgi.
- Glutathione <=> Cys-Gly. Glutathione + H2O <=> Cys-Gly + L-Glutamate (R00494, EC 3.4.19.13). Catalysed by gamma-glutamyltranspeptidase / glutathione hydrolase: ggt (KJY40_18385), KJY40_22030, ggt (KJY40_25515).
- Cys-Gly <=> Glycine + L-Cysteine. Cys-Gly + H2O <=> L-Cysteine + Glycine (R00899, EC 3.4.11.1, 3.4.11.2). Catalysed by leucyl aminopeptidase: KJY40_06090; aminopeptidase N: pepN (KJY40_12835).
- Glutathione <=> (5-L-Glutamyl)-L-amino acid. Glutathione + L-Amino acid <=> Cys-Gly + (5-L-Glutamyl)-L-amino acid (R01262, EC 2.3.2.2). Catalysed by gamma-glutamyltranspeptidase / glutathione hydrolase: ggt, KJY40_22030.
- Glutathione <=> R-S-Glutathione. RX + Glutathione <=> Halide + R-S-Glutathione (R03522, EC 2.5.1.18). Catalysed by glutathione S-transferase: KJY40_00855, yfcF (KJY40_13945), gstA (KJY40_14090), KJY40_16825, KJY40_21830, KJY40_23740, KJY40_29360.
- R-S-Glutathione <=> R-S-Cysteinylglycine. R-S-Glutathione + H2O <=> R-S-Cysteinylglycine + L-Glutamate (R03916, EC 2.3.2.2). Catalysed by gamma-glutamyltranspeptidase / glutathione hydrolase: ggt, KJY40_22030.
- R-S-Cysteinylglycine <=> S-Substituted L-cysteine. R-S-Cysteinylglycine + H2O <=> S-Substituted L-cysteine + Glycine (R04951, EC 3.4.11.1, 3.4.11.2). Catalysed by leucyl aminopeptidase: KJY40_06090; aminopeptidase N: pepN.
- Glutathione disulfide <=> Glutathione. 2 Glutathione + NADP+ <=> Glutathione disulfide + NADPH + H+ (R00115, EC 1.8.1.7). Catalysed by glutathione reductase (NADPH): gorA (KJY40_15905).
- Glutathione <=> 5-Oxoproline + Cys-Gly. Glutathione <=> Cys-Gly + 5-Oxoproline (R11861, EC 4.3.2.7). Catalysed by glutathione-specific gamma-glutamylcyclotransferase: KJY40_29165.
- Glutathione disulfide <=> Glutathione. Hydrogen peroxide + 2 Glutathione <=> Glutathione disulfide + 2 H2O (R00274, EC 1.11.1.9). Catalysed by glutathione peroxidase: KJY40_05565, KJY40_09600, KJY40_20615.
- L-Fuculose 1-phosphate <=> Glycerone phosphate. L-Fuculose 1-phosphate <=> Glycerone phosphate + (S)-Lactaldehyde (R02262, EC 4.1.2.17). Catalysed by L-fuculose-phosphate aldolase: KJY40_07695.
- L-Fucose <=> L-Fucono-1,5-lactone. L-Fucose + NAD+ <=> L-Fucono-1,5-lactone + NADH + H+ (R08926, EC 1.1.1.122). Catalysed by D-threo-aldose 1-dehydrogenase: KJY40_18195.
- Nitroalkane <=> Nitrite. Ethylnitronate + Oxygen + Reduced FMN <=> Acetaldehyde + Nitrite + FMN + H2O (R00025, EC 1.13.12.16). Catalysed by nitronate monooxygenase: KJY40_15970, KJY40_27370.
- Peptide <=> L-Proline. Peptide + H2O <=> L-Proline + Peptide (R00135, EC 3.4.11.5). Catalysed by proline iminopeptidase: pip (KJY40_02825), KJY40_18715.
- (R)-Malate <=> Pyruvate. (R)-Malate + NAD+ <=> Pyruvate + CO2 + NADH + H+ (R00215, EC 1.1.1.83). Catalysed by tartrate dehydrogenase/decarboxylase / D-malate dehydrogenase: KJY40_12365.
- 4-Hydroxy-2-oxoglutarate <=> Glyoxylate. 4-Hydroxy-2-oxoglutarate <=> Pyruvate + Glyoxylate (R00470, EC 4.1.3.42). Catalysed by 2-dehydro-3-deoxyphosphogluconate aldolase / (4S)-4-hydroxy-2-oxoglutarate aldolase: KJY40_23405.
- L-Asparagine <=> L-Aspartate. L-Asparagine + H2O <=> L-Aspartate + Ammonia (R00485, EC 3.5.1.1, 3.5.1.38). Catalysed by L-asparaginase: KJY40_00535; glutamin-(asparagin-)ase: KJY40_11005.
- Nitrile <=> Ammonia. Nitrile + 2 H2O <=> Carboxylate + Ammonia (R00540, EC 3.5.5.1). Catalysed by nitrilase: KJY40_14650.
- L-Asparagine <=> L-Aspartate. ATP + L-Aspartate + L-Glutamine + H2O <=> AMP + Diphosphate + L-Asparagine + L-Glutamate (R00578, EC 6.3.5.4). Catalysed by asparagine synthase (glutamine-hydrolysing): KJY40_21445.
- ITP <=> IMP. ITP + H2O <=> IMP + Diphosphate (R00720, EC 3.6.1.66). Catalysed by XTP/dITP diphosphohydrolase: rdgB; nucleoside triphosphate diphosphatase: mazG.
- ITP <=> IDP. ATP + IDP <=> ADP + ITP (R00722, EC 2.7.4.6). Catalysed by nucleoside-diphosphate kinase: ndk.
- Ethanol <=> Acetaldehyde. Ethanol + NADP+ <=> Acetaldehyde + NADPH + H+ (R00746, EC 1.1.1.2). Catalysed by alcohol/geraniol dehydrogenase (NADP+): KJY40_13395; alcohol dehydrogenase (NADP+): KJY40_13160, KJY40_21545.
- Ethanol <=> Acetaldehyde. Ethanol + NAD+ <=> Acetaldehyde + NADH + H+ (R00754, EC 1.1.1.1). Catalysed by S-(hydroxymethyl)glutathione dehydrogenase / alcohol dehydrogenase: KJY40_06805; alcohol dehydrogenase: yiaY; alcohol / (R,R)-butanediol / aldehyde dehydrogenase: KJY40_17520.
- Mannitol <=> D-Fructose. Mannitol + NAD+ <=> D-Fructose + NADH + H+ (R00868, EC 1.1.1.67). Catalysed by mannitol 2-dehydrogenase: KJY40_14935.
- D-Ribose <=> D-Ribose 5-phosphate. ATP + D-Ribose <=> ADP + D-Ribose 5-phosphate (R01051, EC 2.7.1.15). Catalysed by ribokinase: rbsK (KJY40_11035).
- ADP-ribose <=> D-Ribose 5-phosphate. ADP-ribose + H2O <=> AMP + D-Ribose 5-phosphate (R01054, EC 3.6.1.13, 3.6.1.-). Catalysed by ADP-ribose diphosphatase: KJY40_03480; ADP compounds hydrolase: nudE (KJY40_02395).
- Butanal <=> Butanoyl-CoA. Butanal + CoA + NAD+ <=> Butanoyl-CoA + NADH + H+ (R01172, EC 1.2.1.10). Catalysed by acetaldehyde dehydrogenase: KJY40_13675.
- 2-Oxosuccinamate <=> Oxaloacetate. 2-Oxosuccinamate + H2O <=> Oxaloacetate + Ammonia (R00348, EC 3.5.1.3). Catalysed by omega-amidase: KJY40_24625.
- Acyl-[acyl-carrier protein] <=> trans-2,3-Dehydroacyl-[acyl-carrier protein]. Acyl-[acyl-carrier protein] + NADP+ <=> trans-2,3-Dehydroacyl-[acyl-carrier protein] + NADPH + H+ (R01404, EC 1.3.1.10). Catalysed by enoyl-[acyl-carrier protein] reductase I: KJY40_12715.
- 5-Methylcytosine <=> Thymine. 5-Methylcytosine + H2O <=> Thymine + Ammonia (R01411, EC 3.5.4.1). Catalysed by cytosine/creatinine deaminase: codA.
- D-Xylose <=> D-Xylulose (R01432, EC 5.3.1.5). Catalysed by xylose isomerase: xylA.
- Cob(I)alamin <=> Cobamide coenzyme. ATP + Cob(I)alamin <=> Triphosphate + Cobamide coenzyme (R01492, EC 2.5.1.17). Catalysed by cob(I)alamin adenosyltransferase: KJY40_23730; cob(I)alamin adenosyltransferase: cobO.
- 2-Amino-2-deoxy-D-gluconate <=> 2-Dehydro-3-deoxy-D-gluconate. 2-Amino-2-deoxy-D-gluconate <=> 2-Dehydro-3-deoxy-D-gluconate + Ammonia (R01544, EC 4.3.1.9). Catalysed by glucosaminate ammonia-lyase: trxB (KJY40_05585).
- Deoxycytidine <=> dCMP. dCMP + H2O <=> Deoxycytidine + Orthophosphate (R01664, EC 3.1.3.5). Catalysed by 5'-nucleotidase: KJY40_20735; 5'/3'-nucleotidase: surE.
- Pyridoxal <=> Pyridoxamine. Pyridoxamine + H2O + Oxygen <=> Pyridoxal + Ammonia + Hydrogen peroxide (R01710, EC 1.4.3.5). Catalysed by pyridoxamine 5'-phosphate oxidase: pdxH.
- Pyridoxal <=> Pyridoxine. Pyridoxine + Oxygen <=> Pyridoxal + Hydrogen peroxide (R01711, EC 1.4.3.5). Catalysed by pyridoxamine 5'-phosphate oxidase: pdxH.
- (R)-S-Lactoylglutathione <=> (R)-Lactate. (R)-S-Lactoylglutathione + H2O <=> Glutathione + (R)-Lactate (R01736, EC 3.1.2.6). Catalysed by hydroxyacylglutathione hydrolase: gloB (KJY40_12750), KJY40_25185.
- 2-Keto-D-gluconic acid <=> D-Gluconic acid. D-Gluconic acid + NADP+ <=> 2-Keto-D-gluconic acid + NADPH + H+ (R01739, EC 1.1.1.215). Catalysed by glyoxylate/hydroxypyruvate/2-ketogluconate reductase: KJY40_05815.
- 2-Keto-D-gluconic acid <=> D-Gluconic acid. D-Gluconic acid + FAD <=> 2-Keto-D-gluconic acid + FADH2 (R01741, EC 1.1.99.3). Catalysed by gluconate 2-dehydrogenase alpha chain: KJY40_01395; gluconate 2-dehydrogenase gamma chain: KJY40_01400; gluconate 2-dehydrogenase (acceptor) , cytochrome c subunit: KJY40_01390.
- O-Acetyl-L-homoserine <=> L-Homoserine. Acetyl-CoA + L-Homoserine <=> CoA + O-Acetyl-L-homoserine (R01776, EC 2.3.1.31). Catalysed by homoserine O-acetyltransferase/O-succinyltransferase: KJY40_28555.
- Quinate <=> 3-Dehydroquinate. Quinate + NAD+ <=> 3-Dehydroquinate + NADH + H+ (R01872, EC 1.1.1.24). Catalysed by quinate/shikimate dehydrogenase (NAD+): KJY40_26270.
- Quinate <=> 3-Dehydroquinate. Quinate + PQQ <=> PQQH2 + 3-Dehydroquinate (R01873, EC 1.1.5.8). Catalysed by quinate dehydrogenase (quinone): KJY40_15260.
- Imidazole-4-acetaldehyde <=> Imidazole-4-acetate. Imidazole-4-acetaldehyde + NAD+ + H2O <=> Imidazole-4-acetate + NADH + H+ (R04065, EC 1.2.1.3). Catalysed by aldehyde dehydrogenase (NAD+): KJY40_13070.
- N-Methylhistamine <=> Methylimidazole acetaldehyde. N-Methylhistamine + H2O + Oxygen <=> Methylimidazole acetaldehyde + Ammonia + Hydrogen peroxide (R04674, EC 1.4.3.4). Catalysed by monoamine oxidase: KJY40_28370.
- Mannitol <=> D-Mannitol 1-phosphate. D-Mannitol 1-phosphate + H2O <=> Mannitol + Orthophosphate (R02167, EC 3.1.3.22). Catalysed by mannitol-1-/sugar-/sorbitol-6-phosphatase: KJY40_18225.
- (S)-Lactaldehyde <=> (S)-Lactate. (S)-Lactaldehyde + NAD+ + H2O <=> (S)-Lactate + NADH + H+ (R01446, EC 1.2.1.22). Catalysed by lactaldehyde dehydrogenase / glycolaldehyde dehydrogenase: aldA.
- Nicotinamide-beta-riboside <=> Nicotinamide D-ribonucleotide. Nicotinamide D-ribonucleotide + H2O <=> Nicotinamide-beta-riboside + Orthophosphate (R02323, EC 3.1.3.5). Catalysed by 5'-nucleotidase: KJY40_20735; 5'/3'-nucleotidase: surE.

This pathway is Metabolic pathways - Pseudomonas fitomaticsae.
KEGG pathway pfit01100
